Glycosphingolipid biosynthesis-globo series in Homo sapiens
Subsystem of blankName (saracardoso/Metabolic_Models), a genome-scale metabolic model of Homo sapiens. It holds 10 reactions and 13 genes.

1. MAR00806, EC 2.4.1.79
   globotriaosylceramide + UDP-N-acetyl-D-galactosamine -> globoside + H+ + UDP  (lysosome)
   Genes: B3GALNT1 Closed in the default model.

2. MAR00801, EC 2.4.1.228
   LacCer pool + UDP-galactose -> globotriaosylceramide + H+ + UDP  (cytosol)
   Genes: A4GALT

3. MAR00803, EC 3.2.1.22
   globotriaosylceramide + H2O -> galactose + LacCer pool  (cytosol)
   Genes: GLA

4. MAR00805, EC 2.4.1.79
   globotriaosylceramide + UDP-N-acetyl-D-galactosamine -> globoside + H+ + UDP  (cytosol)
   Genes: B3GALNT1 Closed in the default model.

5. MAR00807, EC 3.2.1.52
   globoside + H2O -> globotriaosylceramide + N-acetylgalactosamine  (cytosol)
   Genes: HEXB or HEXD or HEXA

6. MAR00809, EC 2.4.1.-
   globoside + UDP-galactose -> galactosylgloboside + H+ + UDP  (cytosol)
   Genes: B3GALT5

7. MAR00812, EC 2.4.99.4
   CMP-N-acetylneuraminate + galactosylgloboside -> CMP + monosialylgalactosylgloboside  (cytosol)
   Genes: ST3GAL1 or ST3GAL4 or ST3GAL2

8. MAR00814, EC 2.4.99.8
   monosialylgalactosylgloboside + UDP-N-acetyl-D-galactosamine -> H+ + UDP + V3(NeuAc)2-Gb5Cer  (cytosol)
   Genes: ST8SIA1

9. MAR00810, EC 2.4.1.88
   globoside + UDP-N-acetyl-D-galactosamine -> H+ + IV3GalNAca-Gb4Cer + UDP  (cytosol)
   Genes: GBGT1

10. MAR00811, EC 3.2.1.49
   H2O + IV3GalNAca-Gb4Cer -> globoside + N-acetylgalactosamine  (cytosol)
   Genes: NAGA

Genes: A4GALT, GLA, B3GALNT1, HEXB, HEXD, HEXA, B3GALT5, GBGT1, NAGA, ST3GAL1, ST3GAL4, ST3GAL2, ST8SIA1